Pathway: Selenocompound metabolism - Staphylococcus lugdunensis N920143
KEGG pathway sln00450
Organism: Staphylococcus lugdunensis N920143 (Prokaryotes > Bacteria > Bacilli > Staphylococcus)
The steps and any description are KEGG's general ones. This genome's genes are matched to them by orthology.
Class: Metabolism > Metabolism of other amino acids

Reactions:
L-Selenocysteine => L-Alanine + Hydrogen selenide. L-Selenocysteine + Reduced acceptor <=> Hydrogen selenide + L-Alanine + Acceptor (R03599, EC 4.4.1.16). Catalysed by cysteine desulfurase / selenocysteine lyase: csdB (SLUG_19770).
Selenate => Adenylyl selenate. ATP + Selenate <=> Diphosphate + Adenylyl selenate (R04929, EC 2.7.7.4). Catalysed by sulfate adenylyltransferase: SLUG_03560.
L-Selenocysteine => L-Selenocystathionine. O-Phosphorylhomoserine + L-Selenocysteine <=> L-Selenocystathionine + Orthophosphate (R04944, EC 2.5.1.48). Catalysed by cystathionine gamma-synthase: SLUG_23960.
L-Selenocystathionine => Selenohomocysteine. L-Selenocystathionine + H2O <=> Selenohomocysteine + Ammonia + Pyruvate (R04941, EC 4.4.1.13). Catalysed by cysteine-S-conjugate beta-lyase: SLUG_23970; cysteine-S-conjugate beta-lyase: SLUG_02260.
Selenohomocysteine => L-Selenomethionine. Selenohomocysteine + 5-Methyltetrahydropteroyltri-L-glutamate <=> L-Selenomethionine + Tetrahydropteroyltri-L-glutamate (R09365, EC 2.1.1.13, 2.1.1.14). Catalysed by 5-methyltetrahydropteroyltriglutamate--homocysteine methyltransferase: metE (SLUG_23990); methionine synthase / methylenetetrahydrofolate reductase (NADH): SLUG_23980.
L-Selenomethionine => Selenomethionyl-tRNA(Met). ATP + L-Selenomethionine + tRNA(Met) <=> AMP + Diphosphate + Selenomethionyl-tRNA(Met) (R04773, EC 6.1.1.10). Catalysed by methionyl-tRNA synthetase: metG (SLUG_23180).
L-Selenocysteine => L-Selenocystathionine. O-Succinyl-L-homoserine + L-Selenocysteine <=> L-Selenocystathionine + Succinate (R04946, EC 2.5.1.48). Catalysed by cystathionine gamma-synthase: SLUG_23960.
Selenite => Hydrogen selenide. Hydrogen selenide + 3 NADP+ + 3 H2O <=> Selenite + 3 NADPH + 5 H+ (R03596, EC 1.8.1.9). Catalysed by thioredoxin reductase (NADPH): trxB (SLUG_20350).
Methylselenic acid => Methaneselenol. 2 NADPH + 2 H+ + Methylselenic acid <=> 2 NADP+ + 2 H2O + Methaneselenol (R09372, EC 1.8.1.9). Catalysed by thioredoxin reductase (NADPH): trxB.
